One subsystem of blankName (saracardoso/Metabolic_Models), a genome-scale metabolic model of Homo sapiens: 49 reactions and 16 genes.

1. MAR08275, EC 2.4.1.206
   LacCer pool + UDP-N-acetylglucosamine -> H+ + lc3Cer + UDP  (Golgi apparatus)
   Genes: B3GNT5
   KEGG R05971; MetaNetX MNXR96198

2. MAR08276, EC 2.4.1.-
   lc3Cer + UDP-galactose -> H+ + lc4Cer + UDP  (Golgi apparatus)
   Genes: B3GALT5
   KEGG R06006; MetaNetX MNXR96167

3. MAR08262, EC 2.4.1.69
   GDP-L-fucose + lc4Cer -> GDP + H+ + type I H glycolipid  (Golgi apparatus)
   Genes: FUT1 or FUT2
   MetaNetX MNXR99725

4. MAR08263
   type I H glycolipid + UDP-N-acetyl-D-galactosamine -> H+ + type I A glycolipid + UDP  (Golgi apparatus)
   Genes: ABO
   MetaNetX MNXR95168

5. MAR08264, EC 2.4.1.65
   GDP-L-fucose + type I A glycolipid -> fucacgalfucgalacglcgalgluside heparan sulfate + GDP + H+  (Golgi apparatus)
   Genes: FUT5 or FUT6 or FUT3
   KEGG R06162; MetaNetX MNXR99741

6. MAR08267, EC 2.4.1.40
   type I H glycolipid + UDP-galactose -> H+ + type I B glycolipid + UDP  (Golgi apparatus)
   Genes: ABO
   MetaNetX MNXR95170

7. MAR08268, EC 2.4.1.65
   GDP-L-fucose + type I B glycolipid -> fucgalfucgalacglcgalgluside heparan sulfate + GDP + H+  (Golgi apparatus)
   Genes: FUT5 or FUT6 or FUT3
   KEGG R06162; MetaNetX MNXR99745

8. MAR08271, EC 2.4.1.65
   GDP-L-fucose + type I H glycolipid -> GDP + glycolipid + H+  (Golgi apparatus)
   Genes: FUT5 or FUT6 or FUT3
   MetaNetX MNXR99743

9. Fucosyltransferase 3 (Galactoside 3 (4)-L-Fucosyltransferase, Lewis Blood Group Included) 1, EC 2.4.1.65
   GDP-L-fucose + type I H glycolipid -> GDP + H+ + Leb Glycolipid  (Golgi apparatus)
   Genes: FUT3
   Evidence: PMID 12424536, 12493760, 1977660
   MetaNetX MNXR99739

10. MAR08318, EC 2.4.99.6
   CMP-N-acetylneuraminate + lc4Cer -> acngalacglcgalgluside heparan sulfate + CMP + H+  (Golgi apparatus)
   Genes: ST3GAL4 or ST3GAL3
   MetaNetX MNXR104549

11. MAR08319
   acngalacglcgalgluside heparan sulfate + GDP-L-fucose -> GDP + H+ + IV3Neu5Ac,III4Fuc-Lc4Cer  (Golgi apparatus)
   Genes: FUT3
   MetaNetX MNXR99739

12. MAR08277, EC 2.4.1.-
   lc3Cer + UDP-galactose -> H+ + lactoneotetraosylceramide + UDP  (Golgi apparatus)
   Genes: B3GNT3
   MetaNetX MNXR96173 Closed in the default model.

13. MAR08278, EC 2.4.1.-
   lactoneotetraosylceramide + UDP-N-acetylglucosamine -> H+ + nLc5Cer + UDP  (Golgi apparatus)
   Genes: B3GNT2
   MetaNetX MNXR96169 Closed in the default model.

14. MAR08279, EC 2.4.1.-
   nLc5Cer [Golgi apparatus] + UDP-galactose [Golgi apparatus] -> H+ [Golgi apparatus] + nLc6Cer [cytosol] + UDP [Golgi apparatus]
   Genes: B3GNT3
   MetaNetX MNXR96177 Closed in the default model.

15. UDP-GlcNac:Betagal Beta-1, 3-N-Acetylglucosaminyltransferase 3, Golgi Apparatus
   nLc5Cer + UDP-galactose -> H+ + nLc6Cer + UDP  (Golgi apparatus)
   Genes: B3GNT3
   Evidence: PMID 10072769
   MetaNetX MNXR96177 Closed in the default model.

16. MAR08291, EC 2.4.1.69
   GDP-L-fucose + nLc6Cer -> GDP + H+ + VI2Fuc-nLc6  (Golgi apparatus)
   Genes: FUT1 or FUT2
   KEGG R06035; MetaNetX MNXR99731 Closed in the default model.

17. MAR08292, EC 2.4.1.40
   UDP-N-acetyl-D-galactosamine + VI2Fuc-nLc6 -> acgalfucgalacglcgal14acglcgalgluside heparan sulfate + H+ + UDP  (Golgi apparatus)
   Genes: ABO
   MetaNetX MNXR95178 Closed in the default model.

18. MAR08293, EC 2.4.1.-
   acgalfucgalacglcgal14acglcgalgluside heparan sulfate + UDP-galactose -> galacgalfucgalacglcgal14acglcgalgluside heparan sulfate + H+ + UDP  (Golgi apparatus)
   Genes: B3GNT3
   MetaNetX MNXR96179 Closed in the default model.

19. MAR08294, EC 2.4.1.69
   galacgalfucgalacglcgal14acglcgalgluside heparan sulfate + GDP-L-fucose -> fucgalacgalfucgalacglcgal14acglcgalgluside heparan sulfate + GDP + H+  (Golgi apparatus)
   Genes: FUT1 or FUT2
   MetaNetX MNXR99733 Closed in the default model.

20. MAR08295, EC 2.4.1.40
   fucgalacgalfucgalacglcgal14acglcgalgluside heparan sulfate + UDP-N-acetyl-D-galactosamine -> H+ + type IIIAb + UDP  (Golgi apparatus)
   Genes: ABO
   MetaNetX MNXR95180 Closed in the default model.

21. MAR08298, EC 2.4.1.40
   UDP-galactose + VI2Fuc-nLc6 -> galfucgalacglcgal14acglcgalgluside heparan sulfate + H+ + UDP  (Golgi apparatus)
   Genes: ABO
   MetaNetX MNXR95182 Closed in the default model.

22. MAR08330, EC 2.4.1.-
   GDP-L-fucose + VI2Fuc-nLc6 -> fucfucgalacglcgal14acglcgalgluside heparan sulfate + GDP + H+  (Golgi apparatus)
   Genes: FUT9
   MetaNetX MNXR99757 Closed in the default model.

23. MAR08331, EC 2.4.1.-
   fucfucgalacglcgal14acglcgalgluside heparan sulfate + GDP-L-fucose -> fucfucfucgalacglcgal14acglcgalgluside heparan sulfate + GDP + H+  (Golgi apparatus)
   Genes: FUT9
   MetaNetX MNXR99759 Closed in the default model.

24. MAR08305
   nLc6Cer + UDP-N-acetylglucosamine -> H+ + nLc7Cer + UDP  (Golgi apparatus)
   Genes: B3GNT2
   KEGG R05974; MetaNetX MNXR96171 Closed in the default model.

25. MAR08306, EC 2.4.1.-
   nLc7Cer + UDP-galactose -> H+ + nLc8Cer + UDP  (Golgi apparatus)
   Genes: B3GNT3
   KEGG R06097; MetaNetX MNXR96183 Closed in the default model.

26. MAR08307, EC 2.4.1.-
   GDP-L-fucose + nLc8Cer -> fucgalacglc13galacglcgal14acglcgalgluside heparan sulfate + GDP + H+  (Golgi apparatus)
   Genes: FUT9
   MetaNetX MNXR99769 Closed in the default model.

27. MAR08308, EC 2.4.1.-
   fucgalacglc13galacglcgal14acglcgalgluside heparan sulfate + GDP-L-fucose -> fucfucgalacglc13galacglcgal14acglcgalgluside heparan sulfate + GDP + H+  (Golgi apparatus)
   Genes: FUT9
   MetaNetX MNXR99747 Closed in the default model.

28. MAR08309, EC 2.4.1.-
   fucfucgalacglc13galacglcgal14acglcgalgluside heparan sulfate + GDP-L-fucose -> fucfucfucgalacglc13galacglcgal14acglcgalgluside heparan sulfate + GDP + H+  (Golgi apparatus)
   Genes: FUT9
   MetaNetX MNXR99749 Closed in the default model.

29. MAR08316, EC 2.4.1.150
   nLc6Cer + UDP-N-acetylglucosamine -> G00077 + H+ + UDP  (Golgi apparatus)
   Genes: GCNT2
   KEGG R06189; MetaNetX MNXR100079 Closed in the default model.

30. MAR08317, EC 2.4.1.-
   G00077 [Golgi apparatus] + UDP-galactose [Golgi apparatus] -> H+ [cytosol] + iso-nLc8Cer [cytosol] + UDP [Golgi apparatus]
   Genes: B3GNT3
   MetaNetX MNXR96181 Closed in the default model.

31. UDP-GlcNac:Betagal Beta-1, 3-N-Acetylglucosaminyltransferase 3, Golgi Apparatus
   G00077 + UDP-galactose -> H+ + UDP + I-Antigen  (Golgi apparatus)
   Genes: B3GNT3
   Evidence: PMID 10072769
   MetaNetX MNXR96181 Closed in the default model.

32. Galactoside 2-Alpha-L-Fucosyltransferase 1, EC 2.4.1.69
   2 GDP-L-fucose + I-Antigen -> fucfucgalacglcgalacglcgal14acglcgalgluside heparan sulfate + 2 GDP + 2 H+  (Golgi apparatus)
   Genes: FUT1
   Evidence: PMID 2118655
   MetaNetX MNXR99731 Closed in the default model.

33. MAR08302, EC 2.4.1.40
   fucfucgalacglcgalacglcgal14acglcgalgluside heparan sulfate + 2 UDP-galactose -> galgalfucfucgalacglcgalacglcgal14acglcgalgluside heparan sulfate + 2 H+ + 2 UDP  (Golgi apparatus)
   Genes: ABO
   MetaNetX MNXR95184 Closed in the default model.

34. MAR08332, EC 2.4.1.-
   GDP-L-fucose + nLc6Cer -> GDP + H+ + V3Fuc-nLc6Cer  (Golgi apparatus)
   Genes: FUT9
   KEGG R06038; MetaNetX MNXR99761 Closed in the default model.

35. MAR08333, EC 2.4.1.-
   GDP-L-fucose + V3Fuc-nLc6Cer -> fucfuc132galacglcgal14acglcgalgluside heparan sulfate + GDP + H+  (Golgi apparatus)
   Genes: FUT9
   MetaNetX MNXR99763 Closed in the default model.

36. MAR08334, EC 2.4.1.-
   GDP-L-fucose + nLc6Cer -> GDP + H+ + III3Fuc-nLc6Cer  (Golgi apparatus)
   Genes: FUT9
   KEGG R06230; MetaNetX MNXR99768 Closed in the default model.

37. MAR08337, EC 2.4.99.10
   CMP-N-acetylneuraminate + nLc6Cer -> CMP + H+ + VI3NeuAc-nLc6Cer  (Golgi apparatus)
   Genes: ST3GAL6
   KEGG R06037; MetaNetX MNXR104553 Closed in the default model.

38. MAR08280, EC 2.4.1.69
   GDP-L-fucose + lactoneotetraosylceramide -> GDP + H+ + type II H glycolipid  (Golgi apparatus)
   Genes: FUT1 or FUT2
   MetaNetX MNXR99727 Closed in the default model.

39. MAR08281, EC 2.4.1.40
   type II H glycolipid + UDP-galactose -> galfuc12gal14acglcgalgluside heparan sulfate + H+ + UDP  (Golgi apparatus)
   Genes: ABO
   MetaNetX MNXR95172 Closed in the default model.

40. MAR08284, EC 2.4.1.40
   type II H glycolipid + UDP-N-acetyl-D-galactosamine -> acgalfuc12gal14acglcgalgluside heparan sulfate + H+ + UDP  (Golgi apparatus)
   Genes: ABO
   MetaNetX MNXR95174 Closed in the default model.

41. MAR08285, EC 2.4.1.-
   acgalfuc12gal14acglcgalgluside heparan sulfate + UDP-galactose -> galacgalfuc12gal14acglcgalgluside heparan sulfate + H+ + UDP  (Golgi apparatus)
   Genes: B3GNT3
   MetaNetX MNXR96175 Closed in the default model.

42. MAR08286, EC 2.4.1.69
   galacgalfuc12gal14acglcgalgluside heparan sulfate + GDP-L-fucose -> GDP + H+ + type III H glycolipid  (Golgi apparatus)
   Genes: FUT1 or FUT2
   MetaNetX MNXR99729 Closed in the default model.

43. MAR08288, EC 2.4.1.40
   type III H glycolipid + UDP-N-acetyl-D-galactosamine -> H+ + type III A glycolipid + UDP  (Golgi apparatus)
   Genes: ABO
   KEGG R06197; MetaNetX MNXR95176 Closed in the default model.

44. MAR08287, EC 2.4.1.-
   GDP-L-fucose + type II H glycolipid -> GDP + glycolipid + H+  (Golgi apparatus)
   Genes: FUT9
   MetaNetX MNXR99755 Closed in the default model.

45. Alpha- (1, 3)-Fucosyltransferase, EC 2.4.1.152
   GDP-L-fucose + type II H glycolipid -> GDP + H+ + Ley Glycolipid  (Golgi apparatus)
   Genes: FUT9
   Evidence: PMID 10386598
   MetaNetX MNXR99751 Closed in the default model.

46. MAR08322, EC 2.4.1.-
   GDP-L-fucose + lactoneotetraosylceramide -> GDP + H+ + lacto-N-fucopentaosyl-III-ceramide  (Golgi apparatus)
   Genes: FUT9
   MetaNetX MNXR99751 Closed in the default model.

47. MAR08325, EC 2.4.99.10
   CMP-N-acetylneuraminate + lactoneotetraosylceramide -> CMP + H+ + sialyl-3-paragloboside  (Golgi apparatus)
   Genes: ST3GAL6
   MetaNetX MNXR104551 Closed in the default model.

48. MAR08326, EC 2.4.1.-
   GDP-L-fucose + sialyl-3-paragloboside -> GDP + H+ + IV3NeuAc,III3Fuc-nLc4Cer  (Golgi apparatus)
   Genes: FUT9
   KEGG R06075; MetaNetX MNXR99753 Closed in the default model.

49. MAR08327, EC 2.4.99.-
   CMP-N-acetylneuraminate + sialyl-3-paragloboside -> 3,8-LD1 + CMP + H+  (Golgi apparatus)
   Genes: ST8SIA5
   KEGG R06032; MetaNetX MNXR104590 Closed in the default model.

Genes: FUT1, FUT2, ABO, FUT5, FUT6, FUT3, B3GNT5, B3GALT5, B3GNT3, B3GNT2, FUT9, GCNT2, ST3GAL4, ST3GAL3, ST3GAL6, ST8SIA5

Subsystem: Blood group biosynthesis